. (ModelSEED/MicrobiomeNotebooks): Valine, leucine and isoleucine biosynthesis
Organism: Anaerotruncus colihominis DSM 17241
9 reactions and 12 genes.
The model file names no subsystems; reactions are grouped by the subsystem or pathway that their identifiers have in BiGG, VMH, KEGG or MetaCyc, so a group may be only a fragment of its pathway.

- H2O + Acetyl-CoA + 3-Methyl-2-oxobutanoate => CoA + H+ + 2-Isopropylmalate in the cytosol. acetyl-CoA:3-methyl-2-oxobutanoate C-acetyltransferase (thioester-hydrolysing, carboxymethyl-forming) (EC 2.3.3.13, 4.1.3.12), encoded by NOEGFN_07155 or NOEGFN_09375 or NOEGFN_14305.
- 2-Isopropylmalate <=> H2O + 2-Isopropylmaleate in the cytosol. 2-Isopropylmalate hydro-lyase (EC 4.2.1.33), encoded by NOEGFN_09365 or NOEGFN_09370 or NOEGFN_13490 or NOEGFN_13495.
- 3-Isopropylmalate <=> H2O + 2-Isopropylmaleate in the cytosol. 3-Isopropylmalate hydro-lyase (EC 4.2.1.33), encoded by (NOEGFN_13490 or NOEGFN_13495) and NOEGFN_09370 and NOEGFN_09365.
- NAD + 3-Isopropylmalate <=> NADH + H+ + 2-isopropyl-3-oxosuccinate in the cytosol. 3-Isopropylmalate:NAD+ oxidoreductase (EC 1.1.1.85), encoded by NOEGFN_14210.
- H+ + 2-isopropyl-3-oxosuccinate => CO2 + 4MOP in the cytosol. 2-Oxo-4-methyl-3-carboxypentanoate decarboxylation, no gene assigned.
- NADH + CO2 + 2-Oxobutyrate <=> NAD + D-erythro-3-Methylmalate in the cytosol. (2R,3S)-3-methylmalate:NAD+ oxidoreductase (EC 1.1.1.85), encoded by NOEGFN_14210.
- H2O + Pyruvate + Acetyl-CoA => CoA + H+ + D-Citramalate in the cytosol. rxn05109 (EC 2.3.1.182), encoded by NOEGFN_09605.
- Pyruvate + H+ + 2-Oxobutyrate => CO2 + 2-Aceto-2-hydroxybutanoate in the cytosol. pyruvate:2-oxobutanoate acetaldehydetransferase (decarboxylating) (EC 2.2.1.6), encoded by NOEGFN_17260 and (NOEGFN_03625 or NOEGFN_17255).
- 2 Pyruvate + H+ => CO2 + (2S)-2-hydroxy-2-methyl-3-oxobutanoate in the cytosol. pyruvate:pyruvate acetaldehydetransferase (decarboxylating) (EC 2.2.1.6, 4.1.3.18), encoded by NOEGFN_17260 and (NOEGFN_03625 or NOEGFN_17255).